Cofactor and Prosthetic Group Biosynthesis in an organism or community that the file does not name
Subsystem of B. Periplaneta americana iCG230 (Fxe/biomodels), a genome-scale metabolic model of an organism or community that the file does not name. It holds 60 reactions and 43 genes.

1. _4-amino-4-deoxychorismate synthase, EC 2.6.1.85
   chorismate_C10H8O6 + L-Glutamine_C5H10N2O3 → 4-amino-4-deoxychorismate + L-Glutamate_C5H8NO4  (cytosol)
   Genes: (BPLAN_220) and (BPLAN_219)
   Evidence: PMID 19880743

2. _4-aminobenzoate synthase, EC 4.1.3.38
   4-amino-4-deoxychorismate ⇌ 4-Aminobenzoate + H+_H + Pyruvate_C3H3O3  (cytosol)
   Genes: BPLAN_185
   Evidence: PMID 19880743

3. dihydropteroate synthase, EC 2.5.1.15
   4-Aminobenzoate + 6-hydroxymethyl-dihydropterin pyrophosphate_C7H8N5O8P2 → Dihydropteroate_C14H13N6O3 + H+_H + Diphosphate_HO7P2  (cytosol)
   Genes: BPLAN_533
   Evidence: PMID 19880743

4. dihydrofolate synthase, EC 6.3.2.12
   ATP_C10H12N5O13P3 + Dihydropteroate_C14H13N6O3 + L-Glutamate_C5H8NO4 → ADP_C10H12N5O10P2 + 7,8-Dihydrofolate + Phosphate_HO4P  (cytosol)
   Genes: BPLAN_453
   Evidence: PMID 19880743

5. dihydrofolate reductase, EC 1.5.1.3
   7,8-Dihydrofolate + H+_H + Nicotinamide adenine dinucleotide phosphate - reduced_C21H26N7O17P3 ⇌ Nicotinamide adenine dinucleotide phosphate_C21H25N7O17P3 + 5,6,7,8-Tetrahydrofolate  (cytosol)
   Genes: BPLAN_191
   Evidence: PMID 19880743

6. _5-amino-6-(5-phosphoribosylamino)uracil reductase, EC 1.1.1.193
   5-Amino-6-(5'-phosphoribosylamino)uracil + H+_H + Nicotinamide adenine dinucleotide phosphate - reduced_C21H26N7O17P3 → 5-Amino-6-(5'-phosphoribitylamino)uracil + Nicotinamide adenine dinucleotide phosphate_C21H25N7O17P3  (cytosol)
   Genes: BPLAN_491
   Evidence: PMID 19880743

7. pyrimidine phosphatase, EC 3.1.3.-, 3.1.3.104
   5-Amino-6-(5'-phosphoribitylamino)uracil + H2O_H2O → 4-(1-D-Ribitylamino)-5-aminouracil + Phosphate_HO4P  (cytosol)

8. riboflavin synthase, EC 2.5.1.9
   4-(1-D-Ribitylamino)-5-aminouracil + 3,4-dihydroxy-2-butanone 4-phosphate_C4H7O6P → 6,7-Dimethyl-8-(1-D-ribityl)lumazine + 2 H2O_H2O + Phosphate_HO4P  (cytosol)
   Genes: BPLAN_558
   Evidence: PMID 19880743

9. riboflavin synthase, EC 2.5.1.9
   2 6,7-Dimethyl-8-(1-D-ribityl)lumazine → 4-(1-D-Ribitylamino)-5-aminouracil + Riboflavin_C17H20N4O6  (cytosol)
   Genes: BPLAN_094
   Evidence: PMID 19880743

10. riboflavin kinase, EC 2.7.1.26
   ATP_C10H12N5O13P3 + Riboflavin_C17H20N4O6 → ADP_C10H12N5O10P2 + FMN_C17H19N4O9P + H+_H  (cytosol)
   Genes: BPLAN_562
   Evidence: PMID 19880743

11. FMN adenylyltransferase, EC 2.7.7.2
   ATP_C10H12N5O13P3 + FMN_C17H19N4O9P + H+_H → Flavin adenine dinucleotide oxidized_C27H31N9O15P2 + Diphosphate_HO7P2  (cytosol)
   Genes: BPLAN_562
   Evidence: PMID 19880743

12. diaminohydroxyphosphoribosylaminopryrimidine deaminase (25drapp), EC 3.5.4.26
   2,5-Diamino-6-(ribosylamino)-4-(3H)-pyrimidinone 5'-phosphate_C9H14N5O8P + H+_H + H2O_H2O → 5-Amino-6-(5'-phosphoribosylamino)uracil + Ammonium_H4N  (cytosol)
   Genes: BPLAN_491
   Evidence: PMID 19880743

13. NAD synthase (nh3), EC 6.3.1.5
   ATP_C10H12N5O13P3 + Deamino-NAD+_C21H24N6O15P2 + Ammonium_H4N → AMP_C10H12N5O7P + H+_H + Nicotinamide adenine dinucleotide_C21H26N7O14P2 + Diphosphate_HO7P2  (cytosol)
   Genes: BPLAN_069
   Evidence: PMID 19880743

14. _1-deoxy-D-xylulose 5-phosphate synthase, EC 2.2.1.7
   Glyceraldehyde 3-phosphate_C3H5O6P + H+_H + Pyruvate_C3H3O3 → CO2_CO2 + 1-deoxy-D-xylulose 5-phosphate_C5H9O7P  (cytosol)

15. Pyridoxine 5'-phosphate synthase
   1-deoxy-D-xylulose 5-phosphate_C5H9O7P + Nicotinamide adenine dinucleotide_C21H26N7O14P2 + O-Phospho-4-hydroxy-L-threonine_C4H8NO7P → CO2_CO2 + H+_H + 2 H2O_H2O + Nicotinamide adenine dinucleotide - reduced_C21H27N7O14P2 + Pyridoxine 5'-phosphate_C8H10NO6P + Phosphate_HO4P  (cytosol)
   Genes: BPLAN_617 and BPLAN_559
   Evidence: PMID 19880743

16. _4-Hydroxy-L-threonine synthase, EC 4.2.3, 4.2.3.1
   H2O_H2O + O-Phospho-4-hydroxy-L-threonine_C4H8NO7P → 4-Hydroxy-L-threonine + Phosphate_HO4P  (cytosol)
   Genes: BPLAN_140
   Evidence: PMID 19880743

17. Dihydroneopterin monophosphate dephosphorylase, EC 3.6.1, 3.6.1.-
   Dihydroneopterin monophosphate_C9H12N5O7P + H2O_H2O → Dihydroneopterin_C9H13N5O4 + Phosphate_HO4P  (cytosol)

18. dihydroneopterin aldolase
   Dihydroneopterin_C9H13N5O4 ⇌ 6-hydroxymethyl dihydropterin_C7H9N5O2 + Glycolaldehyde_C2H4O2  (cytosol)
   Genes: BPLAN_348
   Evidence: PMID 19880743

19. _6-hydroxymethyl-dihydropterin pyrophosphokinase, EC 2.7.6.3
   6-hydroxymethyl dihydropterin_C7H9N5O2 + ATP_C10H12N5O13P3 → 6-hydroxymethyl-dihydropterin pyrophosphate_C7H8N5O8P2 + AMP_C10H12N5O7P + H+_H  (cytosol)
   Genes: BPLAN_016
   Evidence: PMID 19880743

20. Erythrose 4-phosphate dehydrogenase, EC 1.2.1.72
   D-Erythrose 4-phosphate_C4H7O7P + H2O_H2O + Nicotinamide adenine dinucleotide_C21H26N7O14P2 ⇌ 4-Phospho-D-erythronate + 2 H+_H + Nicotinamide adenine dinucleotide - reduced_C21H27N7O14P2  (cytosol)
   Genes: BPLAN_590
   Evidence: PMID 19880743

21. Erythronate 4-phosphate (4per) dehydrogenase, EC 1.1.1.290
   4-Phospho-D-erythronate + Nicotinamide adenine dinucleotide_C21H26N7O14P2 ⇌ H+_H + Nicotinamide adenine dinucleotide - reduced_C21H27N7O14P2 + 2-Oxo-3-hydroxy-4-phosphobutanoate  (cytosol)

22. nicotinamide-nucleotide adenylyltransferase, EC 2.7.7.1
   ATP_C10H12N5O13P3 + H+_H + NMN_C11H14N2O8P → Nicotinamide adenine dinucleotide_C21H26N7O14P2 + Diphosphate_HO7P2  (cytosol)
   Genes: BPLAN_313
   Evidence: PMID 19880743

23. nicotinate-nucleotide adenylyltransferase, EC 2.7.7.18
   ATP_C10H12N5O13P3 + H+_H + Nicotinate D-ribonucleotide_C11H12NO9P → Deamino-NAD+_C21H24N6O15P2 + Diphosphate_HO7P2  (cytosol)
   Genes: BPLAN_313
   Evidence: PMID 19880743

24. _2-oxoglutarate decarboxylase, EC 4.1.1.71
   2-Oxoglutarate + H+_H + Thiamine diphosphate_C12H16N4O7P2S → CO2_CO2 + Succinate semialdehyde-thiamin diphosphate anion_C16H21N4O10P2S  (cytosol)
   Genes: BPLAN_577
   Evidence: PMID 19880743

25. _2-succinyl-6-hydroxy-2,4-cyclohexadiene 1-carboxylate synthase
   Isochorismate_C10H8O6 + Succinate semialdehyde-thiamin diphosphate anion_C16H21N4O10P2S → 2-Succinyl-6-hydroxy-2,4-cyclohexadiene-1-carboxylate + Pyruvate_C3H3O3 + Thiamine diphosphate_C12H16N4O7P2S  (cytosol)
   Genes: BPLAN_577
   Evidence: PMID 19880743

26. O-succinylbenzoate-CoA synthase, EC 4.2.1.113
   2-Succinyl-6-hydroxy-2,4-cyclohexadiene-1-carboxylate → H2O_H2O + o-Succinylbenzoate_C11H8O5  (cytosol)
   Genes: BPLAN_366
   Evidence: PMID 19880743

27. Dihydroneopterin triphosphate pyrophosphatase, EC 3.6.1.67
   2-Amino-4-hydroxy-6-(erythro-1,2,3-trihydroxypropyl)dihydropteridine triphosphate_C9H12N5O13P3 + H2O_H2O → Dihydroneopterin monophosphate_C9H12N5O7P + H+_H + Diphosphate_HO7P2  (cytosol)
   Genes: BPLAN_445
   Evidence: PMID 19880743

28. phosphopantothenoylcysteine decarboxylase, EC 4.1.1.36
   N-((R)-4-Phosphopantothenoyl)-L-cysteine_C12H20N2O9PS + H+_H → CO2_CO2 + Pantetheine 4'-phosphate_C11H21N2O7PS  (cytosol)

29. pantetheine-phosphate adenylyltransferase, EC 2.7.7.3
   ATP_C10H12N5O13P3 + H+_H + Pantetheine 4'-phosphate_C11H21N2O7PS → Dephospho-CoA_C21H33N7O13P2S + Diphosphate_HO7P2  (cytosol)
   Genes: BPLAN_354
   Evidence: PMID 19880743

30. dephospho-CoA kinase, EC 2.7.1.24
   ATP_C10H12N5O13P3 + Dephospho-CoA_C21H33N7O13P2S → ADP_C10H12N5O10P2 + Coenzyme A_C21H32N7O16P3S + H+_H  (cytosol)
   Genes: BPLAN_440
   Evidence: PMID 19880743

31. acyl-carrier protein synthase, EC 2.7.8.7
   apoprotein [acyl carrier protein]_RHO + Coenzyme A_C21H32N7O16P3S → acyl carrier protein_C11H21N2O7PRS + H+_H + Adenosine 3',5'-bisphosphate_C10H11N5O10P2  (cytosol)
   Genes: BPLAN_263
   Evidence: PMID 19880743

32. _2-succinyl-5-enolpyruvyl-6-hydroxy-3-cyclohexene-1-carboxylate synthase, EC 4.1.1.71
   Isochorismate_C10H8O6 + 2-Oxoglutarate + 2 H+_H → CO2_CO2 + 5-enolpyruvoyl-6-hydroxy-2-succinyl-3-cyclohexene-1-carboxylate  (cytosol)
   Genes: BPLAN_577
   Evidence: PMID 19880743

33. _2-succinyl-6-hydroxy-2,4-cyclohexadiene 1-carboxylate synthase
   5-enolpyruvoyl-6-hydroxy-2-succinyl-3-cyclohexene-1-carboxylate → 2-Succinyl-6-hydroxy-2,4-cyclohexadiene-1-carboxylate + Pyruvate_C3H3O3  (cytosol)
   Genes: BPLAN_504
   Evidence: PMID 19880743

34. o-succinylbenzoate-CoA ligase, EC 6.2.1.26
   ATP_C10H12N5O13P3 + Coenzyme A_C21H32N7O16P3S + o-Succinylbenzoate_C11H8O5 → AMP_C10H12N5O7P + Diphosphate_HO7P2 + O-Succinylbenzoyl-CoA_C32H39N7O20P3S  (cytosol)
   Genes: BPLAN_365
   Evidence: PMID 19880743

35. naphthoate synthase, EC 4.1.3.36
   O-Succinylbenzoyl-CoA_C32H39N7O20P3S → Coenzyme A_C21H32N7O16P3S + 1,4-Dihydroxy-2-naphthoate  (cytosol)
   Genes: BPLAN_369
   Evidence: PMID 19880743

36. _1,4-dihydroxy-2-naphthoate octaprenyltransferase
   1,4-Dihydroxy-2-naphthoate + all-trans-Octaprenyl diphosphate_C40H65O7P2 → 2-Demethylmenaquinone 8_C50H70O2 + CO2_CO2 + H+_H + Diphosphate_HO7P2  (cytosol)
   Genes: BPLAN_368
   Evidence: PMID 19880743

37. GTP cyclohydrolase I, EC 3.5.4.16
   GTP_C10H12N5O14P3 + H2O_H2O → 2-Amino-4-hydroxy-6-(erythro-1,2,3-trihydroxypropyl)dihydropteridine triphosphate_C9H12N5O13P3 + Formate_CH1O2  (cytosol)
   Genes: BPLAN_070
   Evidence: PMID 19880743

38. GTP cyclohydrolase II (25drapp), EC 3.5.4.25
   GTP_C10H12N5O14P3 + 3 H2O_H2O → 2,5-Diamino-6-(ribosylamino)-4-(3H)-pyrimidinone 5'-phosphate_C9H14N5O8P + Formate_CH1O2 + 2 H+_H + Diphosphate_HO7P2  (cytosol)
   Genes: BPLAN_317
   Evidence: PMID 19880743

39. hydroxymethylbilane synthase, EC 4.3.1.8
   H2O_H2O + 4 Porphobilinogen_C10H13N2O4 → Hydroxymethylbilane_C40H38N4O17 + 4 Ammonium_H4N  (cytosol)
   Genes: BPLAN_067
   Evidence: PMID 19880743

40. uroporphyrinogen-III synthase, EC 4.2.1.75
   Hydroxymethylbilane_C40H38N4O17 → H2O_H2O + Uroporphyrinogen III_C40H36N4O16  (cytosol)
   Genes: BPLAN_350
   Evidence: PMID 19880743

41. NAD diphosphatase, EC 3.6.1.22
   H2O_H2O + Nicotinamide adenine dinucleotide_C21H26N7O14P2 → AMP_C10H12N5O7P + 2 H+_H + NMN_C11H14N2O8P  (cytosol)
   Genes: BPLAN_307
   Evidence: PMID 19880743

42. nicotinic acid mononucleotide pyrophosphorylase, EC 2.4.2.11
   ATP_C10H12N5O13P3 + H2O_H2O + Nicotinate_C6H4NO2 + 5-Phospho-alpha-D-ribose 1-diphosphate_C5H8O14P3 → ADP_C10H12N5O10P2 + Nicotinate D-ribonucleotide_C11H12NO9P + Phosphate_HO4P + Diphosphate_HO7P2  (cytosol)
   Genes: BPLAN_428
   Evidence: PMID 19880743

43. pyridoxamine 5'-phosphate oxidase, EC 1.4.3.5
   H2O_H2O + O2_O2 + Pyridoxamine 5'-phosphate_C8H12N2O5P → Hydrogen peroxide_H2O2 + Ammonium_H4N + Pyridoxal 5'-phosphate_C8H8NO6P  (cytosol)
   Genes: BPLAN_583
   Evidence: PMID 19880743

44. alanine transaminase
   L-Alanine_C3H7NO2 + Pyridoxal 5'-phosphate_C8H8NO6P → Pyridoxamine 5'-phosphate_C8H12N2O5P + Pyruvate_C3H3O3  (cytosol)

45. Pyridoxal 5-phosphate phosphatase, EC 3.1.3.74
   H2O_H2O + Pyridoxal 5'-phosphate_C8H8NO6P → Phosphate_HO4P + Pyridoxal_C8H9NO3  (cytosol)

46. pyridoxal kinase, EC 2.7.1.35
   ATP_C10H12N5O13P3 + Pyridoxal_C8H9NO3 → ADP_C10H12N5O10P2 + H+_H + Pyridoxal 5'-phosphate_C8H8NO6P  (cytosol)

47. O-Phospho-4-hydroxy-L-threonine:2-oxoglutarate aminotransferase, EC 2.6.1.52
   L-Glutamate_C5H8NO4 + 2-Oxo-3-hydroxy-4-phosphobutanoate ⇌ 2-Oxoglutarate + O-Phospho-4-hydroxy-L-threonine_C4H8NO7P  (cytosol)
   Genes: (BPLAN_212) or (BPLAN_490)
   Evidence: PMID 19880743

48. pyridoxine 5'-phosphate oxidase, EC 1.4.3.5
   O2_O2 + Pyridoxine 5'-phosphate_C8H10NO6P → Hydrogen peroxide_H2O2 + Pyridoxal 5'-phosphate_C8H8NO6P  (cytosol)
   Genes: BPLAN_583
   Evidence: PMID 19880743

49. S-adenosylmethione:2-demthylmenaquinole methyltransferase (menaquinone 8), EC 2.1.1.163
   2-Demethylmenaquinol 8_C50H72O2 + S-Adenosyl-L-methionine_C15H23N6O5S → S-Adenosyl-L-homocysteine_C14H20N6O5S + H+_H + Menaquinol 8_C51H74O2  (cytosol)
   Genes: BPLAN_525
   Evidence: PMID 19880743

50. _3,4-Dihydroxy-2-butanone-4-phosphate synthase, EC 4.1.99.12
   D-Ribulose 5-phosphate_C5H9O8P → 3,4-dihydroxy-2-butanone 4-phosphate_C4H7O6P + Formate_CH1O2 + H+_H  (cytosol)
   Genes: BPLAN_317
   Evidence: PMID 19880743

51. Isochorismate Synthase
   chorismate_C10H8O6 → Isochorismate_C10H8O6  (cytosol)
   Genes: BPLAN_443
   Evidence: PMID 19880743

52. isopentenyl-diphosphate D-isomerase, EC 5.3.3.2
   Isopentenyl diphosphate_C5H9O7P2 ⇌ Dimethylallyl diphosphate_C5H9O7P2  (cytosol)
   Genes: BPLAN_445
   Evidence: PMID 19880743

53. dimethylallyltranstransferase, EC 2.5.1.1
   Dimethylallyl diphosphate_C5H9O7P2 + Isopentenyl diphosphate_C5H9O7P2 → Geranyl diphosphate_C10H17O7P2 + Diphosphate_HO7P2  (cytosol)

54. geranyltranstransferase, EC 2.5.1.10
   Geranyl diphosphate_C10H17O7P2 + Isopentenyl diphosphate_C5H9O7P2 → Farnesyl diphosphate_C15H25O7P2 + Diphosphate_HO7P2  (cytosol)

55. Octaprenyl pyrophosphate synthase, EC 2.5.1.90
   Farnesyl diphosphate_C15H25O7P2 + 5 Isopentenyl diphosphate_C5H9O7P2 → all-trans-Octaprenyl diphosphate_C40H65O7P2 + 5 Diphosphate_HO7P2  (cytosol)
   Genes: BPLAN_338
   Evidence: PMID 19880743

56. Undecaprenyl diphosphate synthase, EC 2.5.1, 2.5.1.31, 2.5.1.
   Farnesyl diphosphate_C15H25O7P2 + 8 Isopentenyl diphosphate_C5H9O7P2 → 8 Diphosphate_HO7P2 + Undecaprenyl diphosphate_C55H89O7P2  (cytosol)
   Genes: BPLAN_547
   Evidence: PMID 19880743

57. NAD kinase, EC 2.7.1.23
   ATP_C10H12N5O13P3 + Nicotinamide adenine dinucleotide_C21H26N7O14P2 → ADP_C10H12N5O10P2 + H+_H + Nicotinamide adenine dinucleotide phosphate_C21H25N7O17P3  (cytosol)
   Genes: BPLAN_548
   Evidence: PMID 19880743

58. _2-Octaprenyl-6-methoxy-benzoquinol methylase, EC 2.1.1.201
   2-Octaprenyl-6-methoxy-1,4-benzoquinol + S-Adenosyl-L-methionine_C15H23N6O5S → 2-Octaprenyl-3-methyl-6-methoxy- 1,4-benzoquinol_C48H74O3 + S-Adenosyl-L-homocysteine_C14H20N6O5S + H+_H  (cytosol)
   Genes: BPLAN_525
   Evidence: PMID 19880743

59. pantothenate kinase, EC 2.7.1.33
   ATP_C10H12N5O13P3 + (R)-Pantothenate_C9H16NO5 → D-4'-Phosphopantothenate_C9H15NO8P + ADP_C10H12N5O10P2 + H+_H  (cytosol)
   Genes: BPLAN_503
   Evidence: PMID 19880743

60. phosphopantothenate-cysteine ligase, EC 6.3.2.5
   D-4'-Phosphopantothenate_C9H15NO8P + CTP_C9H12N3O14P3 + L-Cysteine_C3H7NO2S → N-((R)-4-Phosphopantothenoyl)-L-cysteine_C12H20N2O9PS + CMP_C9H12N3O8P + H+_H + Diphosphate_HO7P2  (cytosol)